Pathway: Biosynthesis of amino acids - Gordonia abscondita MP11Mi
KEGG pathway gabs01230
Organism: Gordonia abscondita MP11Mi
Genes are placed on KEGG's reference pathway by orthology. The organism may not use every step.
Only part of this genome's gene assignments is listed here.
Class: Pathway map

This map presents a modular architecture of the biosynthesis pathways of twenty amino acids, which may be viewed as consisting of the core part and its extensions. The core part is the KEGG module for conversion of three-carbon compounds from glyceraldehyde-3P to pyruvate, together with the pathways around serine and glycine. This KEGG module is the most conserved one in the KEGG MODULE database and is found in almost all the completely sequenced genomes. The extensions are the pathways containing the reaction modules RM001, RM033, RM032, and RM002 for biosynthesis of branched-chain amino acids (left) and basic amino acids (bottom), and the pathways for biosynthesis of histidine and aromatic amino acids (top right). It is interesting to note that the so-called essential amino acids that cannot be synthesized in human and other organisms generally appear in these extensions. Furthermore, the bottom extension of basic amino acids appears to be most divergent containing multiple pathways for lysine biosynthesis and multiple gene sets for arginine biosynthesis.

Lysine biosynthesis, DAP dehydrogenase pathway, aspartate => lysine (module M00526, partly present):
1. L-Aspartate => 4-Phospho-L-aspartate. ATP + L-Aspartate <=> ADP + 4-Phospho-L-aspartate (R00480, EC 2.7.2.4). Catalysed by aspartate kinase: ask (MP11Mi_16480).
2. 4-Phospho-L-aspartate => L-Aspartate 4-semialdehyde. L-Aspartate 4-semialdehyde + Orthophosphate + NADP+ <=> 4-Phospho-L-aspartate + NADPH + H+ (R02291, EC 1.2.1.11). Catalysed by aspartate-semialdehyde dehydrogenase: asd (MP11Mi_16490).
3. L-Aspartate 4-semialdehyde => (2S,4S)-4-Hydroxy-2,3,4,5-tetrahydrodipicolinate. Reaction R10147.
4. (2S,4S)-4-Hydroxy-2,3,4,5-tetrahydrodipicolinate => 2,3,4,5-Tetrahydrodipicolinate. 2,3,4,5-Tetrahydrodipicolinate + NAD+ + H2O <=> (2S,4S)-4-Hydroxy-2,3,4,5-tetrahydrodipicolinate + NADH + H+ (R04198, EC 1.17.1.8). Catalysed by 4-hydroxy-tetrahydrodipicolinate reductase: dapB (MP11Mi_35650). Alternatively: 2,3,4,5-Tetrahydrodipicolinate + NADP+ + H2O <=> (2S,4S)-4-Hydroxy-2,3,4,5-tetrahydrodipicolinate + NADPH + H+ (R04199, EC 1.17.1.8). Catalysed by 4-hydroxy-tetrahydrodipicolinate reductase: dapB.
5. 2,3,4,5-Tetrahydrodipicolinate => L-2-Amino-6-oxoheptanedioate. L-2-Amino-6-oxoheptanedioate <=> 2,3,4,5-Tetrahydrodipicolinate + H2O (R04336). Non-enzymatic.
6. L-2-Amino-6-oxoheptanedioate => meso-2,6-Diaminoheptanedioate. Reaction R02755.
7. meso-2,6-Diaminoheptanedioate => L-Lysine. Reaction R00451.

Glycolysis, core module involving three-carbon compounds (module M00002, partly present):
1. Glycerone phosphate <=> D-Glyceraldehyde 3-phosphate. D-Glyceraldehyde 3-phosphate <=> Glycerone phosphate (R01015, EC 5.3.1.1). Catalysed by triosephosphate isomerase (TIM): tpiA (MP11Mi_32950).
2. D-Glyceraldehyde 3-phosphate <=> 3-Phospho-D-glyceroyl phosphate. D-Glyceraldehyde 3-phosphate + Orthophosphate + NAD+ <=> 3-Phospho-D-glyceroyl phosphate + NADH + H+ (R01061, EC 1.2.1.12). Catalysed by glyceraldehyde 3-phosphate dehydrogenase (phosphorylating): gapA (MP11Mi_32970).
3. 3-Phospho-D-glyceroyl phosphate <=> 3-Phospho-D-glycerate. Reaction R01512.
4. 3-Phospho-D-glycerate <=> 2-Phospho-D-glycerate. 2-Phospho-D-glycerate <=> 3-Phospho-D-glycerate (R01518, EC 5.4.2.11). Catalysed by 2,3-bisphosphoglycerate-dependent phosphoglycerate mutase: gpmA (MP11Mi_08140).
5. 2-Phospho-D-glycerate <=> Phosphoenolpyruvate. Reaction R00658.
6. Phosphoenolpyruvate => Pyruvate. ATP + Pyruvate <=> ADP + Phosphoenolpyruvate (R00200, EC 2.7.1.40). Catalysed by pyruvate kinase: pyk (MP11Mi_29220).

Further reactions:
Pyruvate => (S)-2-Acetolactate. (S)-2-Acetolactate + CO2 <=> 2 Pyruvate (R00226, EC 2.2.1.6). Catalysed by acetolactate synthase I/III small subunit: ilvH (MP11Mi_25910).
2-Oxobutanoate => (S)-2-Aceto-2-hydroxybutanoate. Pyruvate + 2-Oxobutanoate <=> (S)-2-Aceto-2-hydroxybutanoate + CO2 (R08648, EC 2.2.1.6). Catalysed by acetolactate synthase I/III small subunit: ilvH.
2,3,4,5-Tetrahydrodipicolinate => N-Succinyl-2-L-amino-6-oxoheptanedioate. Succinyl-CoA + 2,3,4,5-Tetrahydrodipicolinate + H2O <=> CoA + N-Succinyl-2-L-amino-6-oxoheptanedioate (R04365, EC 2.3.1.117). Catalysed by 2,3,4,5-tetrahydropyridine-2,6-dicarboxylate N-succinyltransferase: dapD (MP11Mi_25000).
N-Acetyl-L-glutamate => N-Acetyl-L-glutamate 5-phosphate. ATP + N-Acetyl-L-glutamate <=> ADP + N-Acetyl-L-glutamate 5-phosphate (R02649, EC 2.7.2.8). Catalysed by acetylglutamate kinase: argB (MP11Mi_29760).
N-Acetyl-L-glutamate 5-phosphate => N-Acetyl-L-glutamate 5-semialdehyde. N-Acetyl-L-glutamate 5-semialdehyde + Orthophosphate + NADP+ <=> N-Acetyl-L-glutamate 5-phosphate + NADPH + H+ (R03443, EC 1.2.1.38). Catalysed by N-acetyl-gamma-glutamyl-phosphate reductase: argC (MP11Mi_29740).
L-Citrulline + L-Aspartate => N-(L-Arginino)succinate. ATP + L-Citrulline + L-Aspartate <=> AMP + Diphosphate + N-(L-Arginino)succinate (R01954, EC 6.3.4.5). Catalysed by argininosuccinate synthase: argG (MP11Mi_13930).
Phosphoenolpyruvate + D-Erythrose 4-phosphate => 2-Dehydro-3-deoxy-D-arabino-heptonate 7-phosphate. Phosphoenolpyruvate + D-Erythrose 4-phosphate + H2O <=> 2-Dehydro-3-deoxy-D-arabino-heptonate 7-phosphate + Orthophosphate (R01826, EC 2.5.1.54). Catalysed by 3-deoxy-7-phosphoheptulonate synthase: aroG_2 (MP11Mi_28310).
2-Dehydro-3-deoxy-D-arabino-heptonate 7-phosphate => 3-Dehydroquinate. 2-Dehydro-3-deoxy-D-arabino-heptonate 7-phosphate <=> 3-Dehydroquinate + Orthophosphate (R03083, EC 4.2.3.4). Catalysed by 3-dehydroquinate synthase: aroB (MP11Mi_33290).
L-Threonine => 2-Oxobutanoate. L-Threonine <=> 2-Oxobutanoate + Ammonia (R00996, EC 4.3.1.19). Catalysed by threonine dehydratase: ilvA (MP11Mi_28760).
L-Methionine => S-Adenosyl-L-methionine. Orthophosphate + Diphosphate + S-Adenosyl-L-methionine <=> ATP + L-Methionine + H2O (R00177, EC 2.5.1.6). Catalysed by S-adenosylmethionine synthetase: metK (MP11Mi_33120).
S-Adenosyl-L-homocysteine => S-Ribosyl-L-homocysteine. S-Adenosyl-L-homocysteine + H2O <=> S-Ribosyl-L-homocysteine + Adenine (R00194, EC 3.2.2.9). Catalysed by adenosylhomocysteine nucleosidase: mtnN (MP11Mi_23900).
O-Phospho-L-serine => L-Serine. O-Phospho-L-serine + H2O <=> L-Serine + Orthophosphate (R00582, EC 3.1.3.3). Catalysed by phosphoserine phosphatase: serB2 (MP11Mi_25400).
Isocitrate => 2-Oxoglutarate. Isocitrate + NADP+ <=> 2-Oxoglutarate + CO2 + NADPH + H+ (R00267, EC 1.1.1.42). Catalysed by isocitrate dehydrogenase: icd (MP11Mi_31170).
L-Serine + L-Homocysteine => L-Cystathionine. L-Serine + L-Homocysteine <=> L-Cystathionine + H2O (R01290, EC 4.2.1.22). Catalysed by cystathionine beta-synthase: cbs (MP11Mi_04290).
D-Ribose 5-phosphate => 5-Phospho-alpha-D-ribose 1-diphosphate. ATP + D-Ribose 5-phosphate <=> AMP + 5-Phospho-alpha-D-ribose 1-diphosphate (R01049, EC 2.7.6.1). Catalysed by ribose-phosphate pyrophosphokinase: prs (MP11Mi_05510).
1-(5-Phospho-D-ribosyl)-ATP => Phosphoribosyl-AMP. 1-(5-Phospho-D-ribosyl)-ATP + H2O <=> Phosphoribosyl-AMP + Diphosphate (R04035, EC 3.6.1.31). Catalysed by phosphoribosyl-ATP pyrophosphohydrolase: hisE (MP11Mi_32220).
Pyruvate => Oxaloacetate. ATP + Pyruvate + HCO3- <=> ADP + Orthophosphate + Oxaloacetate (R00344, EC 6.4.1.1). Catalysed by pyruvate carboxylase: pycA (MP11Mi_14400).
3-Methyl-2-oxobutanoic acid => alpha-Isopropylmalate. alpha-Isopropylmalate + CoA <=> Acetyl-CoA + 3-Methyl-2-oxobutanoic acid + H2O (R01213, EC 2.3.3.13). Catalysed by 2-isopropylmalate synthase: leuA_1 (MP11Mi_16450).
L-Glutamine => L-Glutamate. 2 L-Glutamate + NADP+ <=> L-Glutamine + 2-Oxoglutarate + NADPH + H+ (R00114, EC 1.4.1.13). Catalysed by glutamate synthase (NADPH) large chain: gltB (MP11Mi_12080).
L-Serine => Pyruvate. L-Serine <=> Pyruvate + Ammonia (R00220, EC 4.3.1.19). Catalysed by threonine dehydratase: ilvA.

Modules complete in this genome:
Citrate cycle, first carbon oxidation, oxaloacetate => 2-oxoglutarate (M00010)
PRPP biosynthesis, ribose-5P => PRPP (M00005)
Isoleucine biosynthesis, threonine => 2-oxobutanoate => isoleucine (M00570)
